Organism: Homo sapiens
Category: Metabolic

## Description
A triglyceride (TG, triacylglycerol, TAG, or triacylglyceride) is an ester derived from glycerol and three fatty acids. Triglycerides are the main constituents of body fat in humans and other animals, as well as vegetable fat. They are also present in the blood to enable the bidirectional transference of adipose fat and blood glucose from the liver, and are a major component of human skin oils. (Wikipedia) De novo biosynthesis of triglycerides is also known as the phosphatidic acid pathway, and it is mainly associated with the liver and adipose tissue. All membrane-localized enzymes are coloured dark green in the image. First, dihydroxyacetone phosphate (or glycerone phosphate) from glycolysis is used by the cytosolic enzyme glycerol-3-phosphate dehydrogenase [NAD(+)] to synthesize sn-glycerol 3-phosphate. Second, the mitochondrial outer membrane enzyme glycerol-3-phosphate acyltransferase esterifies an acyl-group to the sn-1 position of sn-glycerol 3-phosphate to form 1-acyl-sn-glycerol 3-phosphate (lysophosphatidic acid or LPA). The next three steps are localized to the endoplasmic reticulum membrane. The enzyme 1-acyl-sn-glycerol-3-phosphate acyltransferase converts LPA into phosphatidic acid (1,2-diacyl-sn-glycerol 3-phosphate) by esterifying an acyl-group to the sn-2 position of the glycerol backbone. Next, magnesium-dependent phosphatidate phosphatase catalyzes the conversion of phosphatidic acid into diacylglycerol. Last, the enzyme diacylglycerol O-acyltransferase synthesizes triacylglycerol from diacylglycerol and a fatty acyl-CoA.

## Reactions
1. NADH + Dihydroxyacetone phosphate + Hydrogen Ion => NAD + Glycerol 3-phosphate; catalyst: Glycerol-3-phosphate dehydrogenase [NAD(+)], cytoplasmic (GPD1)
2. Glycerol 3-phosphate + cis-Vaccenoyl-CoA => Coenzyme A + LPA(18:1(11Z)/0:0); catalyst: Glycerol-3-phosphate acyltransferase 1, mitochondrial (GPAM)
3. Osbondoyl-CoA + LPA(18:1(11Z)/0:0) => Coenzyme A + PA(18:1(11Z)/22:5(4Z,7Z,10Z,13Z,16Z)); catalyst: 1-acyl-sn-glycerol-3-phosphate acyltransferase alpha (AGPAT1)
4. Water + PA(18:1(11Z)/22:5(4Z,7Z,10Z,13Z,16Z)) => DG(18:1(11Z)/22:5(4Z,7Z,10Z,13Z,16Z)/0:0) + Phosphate; catalyst: Phosphatidate phosphatase LPIN1 (LPIN1)
5. DG(18:1(11Z)/22:5(4Z,7Z,10Z,13Z,16Z)/0:0) + Docosadienoyl-CoA => Coenzyme A + TG(18:1(11Z)/22:5(4Z,7Z,10Z,13Z,16Z)/22:2(13Z,16Z)); catalyst: Diacylglycerol O-acyltransferase 1 (DGAT1)

## Linked pathways
Glycolysis via Dihydroxyacetone phosphate

## Proteins
Glycerol-3-phosphate acyltransferase 1, mitochondrial (GPAM, Q9HCL2); Glycerol-3-phosphate dehydrogenase [NAD(+)], cytoplasmic (GPD1, P21695); 1-acyl-sn-glycerol-3-phosphate acyltransferase alpha (AGPAT1, Q99943); Diacylglycerol O-acyltransferase 1 (DGAT1, O75907); Phosphatidate phosphatase LPIN1 (LPIN1, Q14693)

## Metabolites
Coenzyme A; DG(18:1(11Z)/22:5(4Z,7Z,10Z,13Z,16Z)/0:0); Dihydroxyacetone phosphate; Docosadienoyl-CoA; Glycerol 3-phosphate; Hydrogen Ion; LPA(18:1(11Z)/0:0); NAD; NADH; Osbondoyl-CoA; PA(18:1(11Z)/22:5(4Z,7Z,10Z,13Z,16Z)); Phosphate; TG(18:1(11Z)/22:5(4Z,7Z,10Z,13Z,16Z)/22:2(13Z,16Z)); Water; cis-Vaccenoyl-CoA

## References
PMID 18238778, PMID 21873652, PMID 16214399, PMID 8944226, PMID 24549054, PMID 7772607, PMID 14702039, PMID 17974005

Pathway: De Novo Triacylglycerol Biosynthesis TG(18:1(11Z)/22:5(4Z,7Z,10Z,13Z,16Z)/22:2(13Z,16Z)) (SMP0022020, PW022895)